output (mishakula-group/BioEMMA_article): tRNA charging
Organism: an organism or community that the file does not name
20 reactions and 23 genes.

1. L-Tyrosine:tRNA(Tyr) ligase (AMP-forming) (rxn06280_c0), EC 6.1.1.1
   ATP + L-Tyrosine + tRNA(Tyr) <=> PPi + H+ + AMP + L-Tyrosyl-tRNA(Tyr)  (cytosol)
   Genes: GJPNBCKF_00353

2. L-Alanine:tRNA(Ala) ligase (AMP-forming) (rxn06300_c0), EC 6.1.1.7
   ATP + L-Alanine + tRNA(Ala) <=> PPi + H+ + AMP + L-Alanyl-tRNA  (cytosol)
   Genes: GJPNBCKF_00747

3. L-Arginine:tRNA(Arg) ligase (AMP-forming) (rxn06432_c0), EC 6.1.1.19
   ATP + L-Arginine + tRNA(Arg) <=> PPi + H+ + AMP + L-Arginyl-tRNA  (cytosol)
   Genes: GJPNBCKF_00112

4. L-Asparagine:tRNA(Asn) ligase (AMP-forming) (rxn06434_c0), EC 6.1.1.22
   ATP + L-Asparagine + tRNA(Asn) <=> PPi + H+ + AMP + Asn-tRNA(Asn)  (cytosol)
   Genes: GJPNBCKF_00473

5. L-Cysteine:tRNA(Cys) ligase (AMP-forming) (rxn06435_c0), EC 6.1.1.16
   ATP + L-Cysteine + tRNA(Cys) <=> PPi + H+ + AMP + L-Cysteinyl-tRNA(Cys)  (cytosol)
   Genes: GJPNBCKF_03840

6. L-Glutamine:tRNA(Gln) ligase (AMP-forming) (rxn06437_c0), EC 6.1.1.18
   ATP + L-Glutamine + tRNA(Gln) <=> PPi + H+ + AMP + Gln-tRNA(Gln)  (cytosol)
   Genes: GJPNBCKF_03797

7. Glycine:tRNA(Gly) ligase (AMP-forming) (rxn06438_c0), EC 6.1.1.14
   ATP + Glycine + tRNA(Gly) => PPi + H+ + AMP + Glycyl-tRNA(Gly)  (cytosol)
   Genes: GJPNBCKF_03008 and GJPNBCKF_03009

8. L-Histidine:tRNA(His) ligase (AMP-forming) (rxn06439_c0), EC 6.1.1.21
   ATP + L-Histidine + tRNA(His) <=> PPi + H+ + AMP + L-Histidyl-tRNA(His)  (cytosol)
   Genes: GJPNBCKF_01233

9. L-Isoleucine:tRNA(Ile) ligase (AMP-forming) (rxn06440_c0), EC 6.1.1.5
   ATP + L-Isoleucine + tRNA(Ile) => PPi + H+ + AMP + L-Isoleucyl-tRNA(Ile)  (cytosol)
   Genes: GJPNBCKF_01524 or GJPNBCKF_02786

10. L-Leucine:tRNA(Leu) ligase (AMP-forming) (rxn06441_c0), EC 6.1.1.4
   ATP + L-Leucine + tRNA(Leu) <=> PPi + H+ + AMP + L-Leucyl-tRNA  (cytosol)
   Genes: GJPNBCKF_03190

11. L-Methionine:tRNAMet ligase (AMP-forming) (rxn06443_c0), EC 6.1.1.10
   ATP + L-Methionine + tRNA(Met) <=> PPi + H+ + AMP + L-Methionyl-tRNA  (cytosol)
   Genes: GJPNBCKF_02592

12. L-Phenylalanine:tRNA(Ala) ligase (AMP-forming) (rxn06444_c0), EC 6.1.1.20
   ATP + L-Phenylalanine + tRNA(Phe) <=> PPi + H+ + AMP + L-Phenylalanyl-tRNA(Phe)  (cytosol)
   Genes: GJPNBCKF_00274 and GJPNBCKF_00275

13. L-Proline:tRNA(Pro) ligase (AMP-forming) (rxn06445_c0), EC 6.1.1.15
   ATP + L-Proline + tRNA(Pro) <=> PPi + 2 H+ + AMP + L-Prolyl-tRNA(Pro)  (cytosol)
   Genes: GJPNBCKF_01690

14. L-Serine:tRNA(Ser) ligase (AMP-forming) (rxn06446_c0), EC 6.1.1.11
   ATP + L-Serine + tRNA(Ser) <=> PPi + 2 H+ + AMP + L-Seryl-tRNA(Ser)  (cytosol)
   Genes: GJPNBCKF_00510

15. L-Threonine:tRNA(Thr) ligase (AMP-forming) (rxn06447_c0), EC 6.1.1.3
   ATP + L-Threonine + tRNA(Thr) <=> PPi + 2 H+ + AMP + L-Threonyl-tRNA(Thr)  (cytosol)
   Genes: GJPNBCKF_00270

16. L-Tryptophan -tRNA(Trp) ligase (AMP-forming) (rxn06448_c0), EC 6.1.1.2
   ATP + L-Tryptophan + tRNA(Trp) => PPi + H+ + AMP + L-Tryptophanyl-tRNA(Trp)  (cytosol)
   Genes: GJPNBCKF_02715

17. L-Valine:tRNAVal ligase (AMP-forming) (rxn06449_c0), EC 6.1.1.9
   ATP + L-Valine + tRNA(Val) <=> PPi + H+ + AMP + L-Valyl-tRNA(Val)  (cytosol)
   Genes: GJPNBCKF_01524 or GJPNBCKF_02786

18. L-Aspartate:tRNA(Asp) ligase (AMP-forming) (rxn06936_c0), EC 6.1.1.23, 6.1.1.12
   ATP + L-Aspartate + tRNA(Asp) <=> PPi + H+ + AMP + L-Aspartyl-tRNA(Asp)  (cytosol)
   Genes: GJPNBCKF_00122

19. L-Glutamate:tRNA(Glu) ligase (AMP-forming) (rxn06937_c0), EC 6.1.1.17
   ATP + L-Glutamate + tRNA-Glu => PPi + H+ + AMP + L-Glutamyl-tRNA-Glu  (cytosol)
   Genes: GJPNBCKF_04336

20. Lysyl-tRNA synthetase (rxn08857_c0), EC 6.1.1.6
   ATP + L-Lysine + tRNA(Lys) <=> PPi + H+ + AMP + L-Lysine-tRNA (Lys)  (cytosol)
   Genes: GJPNBCKF_01822 or GJPNBCKF_02357

Genes: GJPNBCKF_00353, GJPNBCKF_00747, GJPNBCKF_00112, GJPNBCKF_00473, GJPNBCKF_03840, GJPNBCKF_03797, GJPNBCKF_03008, GJPNBCKF_03009, GJPNBCKF_01233, GJPNBCKF_01524, GJPNBCKF_02786, GJPNBCKF_03190, GJPNBCKF_02592, GJPNBCKF_00274, GJPNBCKF_00275, GJPNBCKF_01690, GJPNBCKF_00510, GJPNBCKF_00270, GJPNBCKF_02715, GJPNBCKF_00122, GJPNBCKF_04336, GJPNBCKF_01822, GJPNBCKF_02357